alpha-Linolenic acid metabolism in Rubrobacter xylanophilus (strain DSM 9941 / NBRC 16129)
Subsystem of Path2Models BMID000000141687, a genome-scale metabolic model of Rubrobacter xylanophilus (strain DSM 9941 / NBRC 16129). It holds 9 reactions and 20 genes.
The model assigns no subsystems; reactions are grouped by the KEGG pathway of their KEGG reaction, so a group may be only a fragment of its pathway. Arrows are two-way because the pipeline did not curate directions.

- CoA + OPC4-3-ketoacyl-CoA <-> acetyl-CoA(4-) + jasmonoyl-CoA in the intracellular. R07899 (EC 2.3.1.16), encoded by Rxyl_2056 or Rxyl_2360 or Rxyl_2454 or MetaCyc_GH8O_2094_MONOMER or MetaCyc_GH8O_2410_MONOMER or MetaCyc_GH8O_2507_MONOMER.
- CoA + OPC6-3-ketoacyl-CoA <-> acetyl-CoA(4-) + OPC4-CoA in the intracellular. R07895 (EC 2.3.1.16), encoded by Rxyl_2056 or Rxyl_2360 or Rxyl_2454 or MetaCyc_GH8O_2094_MONOMER or MetaCyc_GH8O_2410_MONOMER or MetaCyc_GH8O_2507_MONOMER.
- CoA + OPC8-3-ketoacyl-CoA <-> acetyl-CoA(4-) + OPC6-CoA in the intracellular. R07891 (EC 2.3.1.16), encoded by Rxyl_2056 or Rxyl_2360 or Rxyl_2454 or MetaCyc_GH8O_2094_MONOMER or MetaCyc_GH8O_2410_MONOMER or MetaCyc_GH8O_2507_MONOMER.
- H2O + OPC4-trans-2-enoyl-CoA <-> OPC4-3-hydroxyacyl-CoA in the intracellular. R07897 (EC 4.2.1.17, 4.2.1.74), encoded by MetaCyc_GH8O_1902_MONOMER or MetaCyc_GH8O_248_MONOMER or MetaCyc_GH8O_377_MONOMER or MetaCyc_GH8O_1782_MONOMER or MetaCyc_GH8O_1796_MONOMER or MetaCyc_GH8O_1875_MONOMER or MetaCyc_GH8O_2092_MONOMER or MetaCyc_GH8O_2323_MONOMER or MetaCyc_GH8O_2391_MONOMER or MetaCyc_GH8O_2418_MONOMER.
- H(+) + NADH(2-) + OPC4-3-ketoacyl-CoA <-> OPC4-3-hydroxyacyl-CoA + NAD(+) in the intracellular. R07898 (EC 1.1.1.211, 1.1.1.35), encoded by MetaCyc_GH8O_1795_MONOMER or MetaCyc_GH8O_2095_MONOMER or MetaCyc_GH8O_2386_MONOMER or MetaCyc_GH8O_2506_MONOMER.
- H(+) + NADH(2-) + OPC6-3-ketoacyl-CoA <-> OPC6-3-hydroxyacyl-CoA + NAD(+) in the intracellular. R07894 (EC 1.1.1.211, 1.1.1.35), encoded by MetaCyc_GH8O_1795_MONOMER or MetaCyc_GH8O_2095_MONOMER or MetaCyc_GH8O_2386_MONOMER or MetaCyc_GH8O_2506_MONOMER.
- H2O + OPC6-trans-2-enoyl-CoA <-> OPC6-3-hydroxyacyl-CoA in the intracellular. R07893 (EC 4.2.1.17, 4.2.1.74), encoded by MetaCyc_GH8O_1902_MONOMER or MetaCyc_GH8O_248_MONOMER or MetaCyc_GH8O_377_MONOMER or MetaCyc_GH8O_1782_MONOMER or MetaCyc_GH8O_1796_MONOMER or MetaCyc_GH8O_1875_MONOMER or MetaCyc_GH8O_2092_MONOMER or MetaCyc_GH8O_2323_MONOMER or MetaCyc_GH8O_2391_MONOMER or MetaCyc_GH8O_2418_MONOMER.
- H(+) + NADH(2-) + OPC8-3-ketoacyl-CoA <-> OPC8-3-hydroxyacyl-CoA + NAD(+) in the intracellular. R07890 (EC 1.1.1.211, 1.1.1.35), encoded by MetaCyc_GH8O_1795_MONOMER or MetaCyc_GH8O_2095_MONOMER or MetaCyc_GH8O_2386_MONOMER or MetaCyc_GH8O_2506_MONOMER.
- H2O + OPC8-trans-2-enoyl-CoA <-> OPC8-3-hydroxyacyl-CoA in the intracellular. R07889 (EC 4.2.1.17, 4.2.1.74), encoded by MetaCyc_GH8O_1902_MONOMER or MetaCyc_GH8O_248_MONOMER or MetaCyc_GH8O_377_MONOMER or MetaCyc_GH8O_1782_MONOMER or MetaCyc_GH8O_1796_MONOMER or MetaCyc_GH8O_1875_MONOMER or MetaCyc_GH8O_2092_MONOMER or MetaCyc_GH8O_2323_MONOMER or MetaCyc_GH8O_2391_MONOMER or MetaCyc_GH8O_2418_MONOMER.

Genes: Rxyl_2056, Rxyl_2360, Rxyl_2454, MetaCyc_GH8O_2094_MONOMER, MetaCyc_GH8O_2410_MONOMER, MetaCyc_GH8O_2507_MONOMER, MetaCyc_GH8O_1902_MONOMER, MetaCyc_GH8O_248_MONOMER, MetaCyc_GH8O_377_MONOMER, MetaCyc_GH8O_1782_MONOMER, MetaCyc_GH8O_1796_MONOMER, MetaCyc_GH8O_1875_MONOMER, MetaCyc_GH8O_2092_MONOMER, MetaCyc_GH8O_2323_MONOMER, MetaCyc_GH8O_2391_MONOMER, MetaCyc_GH8O_2418_MONOMER, MetaCyc_GH8O_1795_MONOMER, MetaCyc_GH8O_2095_MONOMER, MetaCyc_GH8O_2386_MONOMER, MetaCyc_GH8O_2506_MONOMER